A KEGG organism pathway
Organism: Stenotrophomonas maltophilia JV3 (Prokaryotes > Bacteria > other Gammaproteobacteria > Stenotrophomonas)
The steps and any description are KEGG's general ones. This genome's genes are matched to them by orthology.

[Genes]
BurJV3_1305: endonuclease III [K10773; EC 3.2.2.-, 4.2.99.18]
BurJV3_3703: Uracil-DNA glycosylase [K03648; EC 3.2.2.27]
BurJV3_1592: A/G-specific adenine glycosylase [K03575; EC 3.2.2.31]
BurJV3_2126: 3-methyladenine DNA glycosylase [K03652; EC 3.2.2.21]
BurJV3_0043: Formamidopyrimidine-DNA glycosylase [K10563; EC 3.2.2.23, 4.2.99.18]
BurJV3_1208: DNA repair protein and transcriptional regulator, AraC family [K13529; EC 3.2.2.21]
BurJV3_0934: methyladenine glycosylase [K01246; EC 3.2.2.20]
BurJV3_0501: phage SPO1 DNA polymerase-related protein [K21929; EC 3.2.2.27]
BurJV3_0323: exodeoxyribonuclease III Xth [K01142; EC 3.1.11.2]
BurJV3_4014: exodeoxyribonuclease III [K01142; EC 3.1.11.2]
BurJV3_3985: DNA polymerase I [K02335; EC 2.7.7.7]
BurJV3_1874: single-stranded-DNA-specific exonuclease RecJ [K07462; EC 3.1.-.-]
BurJV3_2595: DNA ligase [K01972; EC 6.5.1.2]

Name of this pathway: Base excision repair - Stenotrophomonas maltophilia JV3
KEGG pathway buj03410
Class: Genetic Information Processing > Replication and repair

Base excision repair (BER) is the predominant DNA damage repair pathway for the processing of small base lesions, derived from oxidation and alkylation damages. BER is normally defined as DNA repair initiated by lesion-specific DNA glycosylases and completed by either of the two sub-pathways: short-patch BER where only one nucleotide is replaced and long-patch BER where 2-13 nucleotides are replaced. Each sub-pathway of BER relies on the formation of protein complexes that assemble at the site of the DNA lesion and facilitate repair in a coordinated fashion. This process of complex formation appears to provide an increase in specificity and efficiency to the BER pathway, thereby facilitating the maintenance of genome integrity by preventing the accumulation of highly toxic repair intermediates.
